One subsystem of AGORA2 Enterobacter aerogenes FGI35, a genome-scale metabolic model of Enterobacter aerogenes FGI35, version 2.01: 5 reactions and 5 genes.

1. 6-phospho-3-hexuloisomerase, EC 5.3.1.27
   D-arabino-6-Phospho-hex-3-ulose ⇌ D-Fructose 6-phosphate  (cytosol)
   Genes: xylA or I6L72_RS01985 or ENTAE_RS0101945
   MetaNetX MNXR85335

2. alpha,beta-Dihydroxyethyl-TPP:formaldehyde glycolaldehydetransferase
   alpha,beta-Dihydroxyethyl-ThDP + formaldehyde ⇌ glycerone + H+ + Thiamine diphosphate  (cytosol)
   Genes: WP_020079495.1

3. D-Xylulose-5-phosphate:formaldehyde glycolaldehydetransferase
   formaldehyde + D-xylulose 5-phosphate(2-) ⇌ glycerone + Glyceraldehyde 3-phosphate  (cytosol)
   Genes: WP_020079495.1

4. formaldehyde dehydrogenase, EC 1.1.1, 1.1.1.284
   hydroxymethylglutathione + NAD+ ⇌ S-formylglutathionate(1-) + H+ + NADH  (cytosol)
   Genes: ENTAE_RS0111780
   MetaNetX MNXR2062

5. S-(hydroxymethyl)glutathione:NADP+ oxidoreductase, EC 1.1.1.284
   S-(hydroxymethyl)glutathione(1-) + NADP+ ⇌ S-formylglutathionate(1-) + H+ + NADPH  (cytosol)
   Genes: ENTAE_RS0111780
   MetaNetX MNXR8605

Genes: xylA, I6L72_RS01985, ENTAE_RS0101945, WP_020079495.1, ENTAE_RS0111780

Subsystem: Methane metabolism